Alternate Carbon and Nitrogen source, Amines and Polyamines Metabolism in an organism or community that the file does not name
Subsystem of GCF_001423985 (apachecolab/GEM-Generation-Pipeline), a genome-scale metabolic model of an organism or community that the file does not name. It holds 8 reactions and 2 genes.
The model file names no subsystems; reactions are grouped by the subsystem or pathway that their identifiers have in BiGG, VMH, KEGG or MetaCyc, so a group may be only a fragment of its pathway.

reaction | equation | compartment | EC | gene rule | PMID
CHOLINE-SULFATASE-RXN | Choline sulfate + H2O → Choline + H+ + Sulfate | cytosol | 3.1.6.6 | - | -
Carnitine 3 dehydrogenase | L-Carnitine + NAD+ → 3 dehydrocarnitine + H+ + NADH | cytosol | - | - | -
3 oxoacid CoA transferase  Succinyl CoA dehydrocarnitine | 3 dehydrocarnitine + Succinyl-CoA → 3 dehydrocarnitine coenzyme A + Succinate | cytosol | - | WP_056067297.1 | -
Glycine betaine CoA C acetyltransferase | CoA + 3 dehydrocarnitine coenzyme A ⇌ Acetyl-CoA + Glycine betaine coenzyme A | cytosol | - | - | -
Glycine betaine CoA thioesterase | Glycine betaine coenzyme A + H2O → CoA + Glycine betaine + H+ | cytosol | - | - | -
Glycine betaine demethylase | Glycine betaine + H2O + O2 → N,N-Dimethylglycine + Formaldehyde + Hydrogen peroxide | cytosol | - | WP_056073383.1 | -
Dimethylglycine dehydrogenase | N,N-Dimethylglycine + H2O + NAD+ ⇌ Formaldehyde + H+ + NADH + Sarcosine | cytosol | - | - | -
Sarcosine oxidase  tetrahydrofolate dependent | O2 + Sarcosine + 5,6,7,8-Tetrahydrofolate → Glycine + Hydrogen peroxide + 5,10-Methylenetetrahydrofolate | cytosol | - | - | -

Genes: WP_056073383.1, WP_056067297.1